Lactobacillus brevis strain BDGP6 (Tjmoutinho/Lactobacillus): Pyruvate metabolism
Organism: Levilactobacillus brevis
9 reactions and 11 genes.
The model file names no subsystems; reactions are grouped by the subsystem or pathway that their identifiers have in BiGG, VMH, KEGG or MetaCyc, so a group may be only a fragment of its pathway.

- 2 Cytochrome c3+ + D-Lactate <-> Pyruvate + 2 H+ + 2 Cytochrome c2+ in the cytosol. (R)-Lactate:ferricytochrome-c 2-oxidoreductase (EC 1.1.2.4), encoded by 1580_._171_._peg_._1561 or 1580_._171_._peg_._240.
- O2 + Phosphate + Pyruvate + H+ -> CO2 + H2O2 + Acetylphosphate in the cytosol. Pyruvate:oxygen 2-oxidoreductase (phosphorylating) (EC 1.2.3.3), encoded by 1580_._171_._peg_._1441.
- PPi + Acetate <-> Phosphate + Acetylphosphate in the cytosol. diphosphate:acetate phosphotransferase (EC 2.7.2.12), encoded by 1580_._171_._peg_._1949 or 1580_._171_._peg_._2248.
- NAD + D-Lactate <-> NADH + Pyruvate + H+ in the cytosol. (R)-Lactate:NAD+ oxidoreductase (EC 1.1.1.28), encoded by (1580_._171_._peg_._1561 or 1580_._171_._peg_._240) or (1580_._171_._peg_._1561 or 1580_._171_._peg_._240).
- 2 Cytochrome c3+ + L-Lactate <-> Pyruvate + 2 H+ + 2 Cytochrome c2+ in the cytosol. (S)-Lactate:ferricytochrome-c 2-oxidoreductase (EC 1.1.2.3), encoded by 1580_._171_._peg_._120 or 1580_._171_._peg_._1207.
- Oxaloacetate + H+ -> CO2 + Pyruvate in the cytosol. oxaloacetate carboxy-lyase (pyruvate-forming) (EC 1.1.1.38, 1.1.1.40, 4.1.1.112), encoded by 1580_._171_._peg_._518.
- NAD + L-Malate -> NADH + CO2 + Pyruvate in the cytosol. (S)-malate:NAD+ oxidoreductase (decarboxylating) (EC 1.1.1.38, 1.1.1.39), encoded by 1580_._171_._peg_._1955.
- NADP + L-Malate -> NADPH + CO2 + Pyruvate in the cytosol. (S)-Malate:NADP+ oxidoreductase(oxaloacetate-decarboxylating) (EC 1.1.1.40), encoded by 1580_._171_._peg_._1347.
- L-Lactate <-> Formate + Acetaldehyde in the cytosol. (S)-lactate acetaldehyde-lyase (formate-forming) (EC 4.1.2.36), encoded by 1580_._171_._peg_._2775.